One subsystem of KBase model GCF_000940805.1, a genome-scale metabolic model of Gynuella sunshinyii YC6258: 28 reactions and 55 genes.
The model file names no subsystems; reactions are grouped by the subsystem or pathway that their identifiers have in BiGG, VMH, KEGG or MetaCyc, so a group may be only a fragment of its pathway.

reaction | equation | compartment | EC | gene rule | PMID
Butyryl-[acyl-carrier protein]:malonyl-CoA C-acyltransferase(decarboxylating, oxoacyl- and enoyl-reducing and thioester-hydrolysing) | NADPH + 2 H+ + But-2-enoyl-[acyl-carrier protein] => NADP + Butyryl-ACP | cytosol | 1.3.1.10 | YC6258_RS15700 | -
butyryl-[acyl-carrier protein]:malonyl-[acyl-carrier-protein] C-acyltransferase (decarboxylating) | Butyryl-ACP + Malonyl-acyl-carrierprotein- => CO2 + 3-Oxohexanoyl-[acp] + ACP | cytosol | 2.3.1.179, 2.3.1.180, 2.3.1.41 | (YC6258_RS22580 and YC6258_RS14030 and YC6258_RS14695) or (YC6258_RS01415 and YC6258_RS11675) | -
(3R)-3-Hydroxyhexanoyl-[acyl-carrier-protein]:NADP+ oxidoreductase | NADP + D-3-Hydroxyhexanoyl-[acp] <=> NADPH + 3-Oxohexanoyl-[acp] | cytosol | 1.1.1.100, 2.3.1.85, 2.3.1.86 | YC6258_RS22590 and YC6258_RS14685 and YC6258_RS06755 and YC6258_RS10915 | -
[Acyl-carrier-protein] acetyltransferase | CoA + H+ + hexadecanoyl-acp <=> Palmitoyl-CoA + ACP | cytosol | - | YC6258_RS24465 and YC6258_RS14680 and YC6258_RS16710 and YC6258_RS22620 and YC6258_RS16720 and YC6258_RS16395 and YC6258_RS27460 and YC6258_RS27445 and YC6258_RS16445 and YC6258_RS16385 and YC6258_RS24460 and YC6258_RS27450 and YC6258_RS20300 and YC6258_RS22640 and YC6258_RS16375 and YC6258_RS16390 and YC6258_RS27655 and YC6258_RS13655 and YC6258_RS16255 and YC6258_RS16715 and YC6258_RS13670 and YC6258_RS24475 and YC6258_RS16680 and YC6258_RS16260 and YC6258_RS13675 and YC6258_RS16250 and YC6258_RS10145 and YC6258_RS16730 | -
Malonyl-CoA:[acyl-carrier-protein] S-malonyltransferase | H+ + Malonyl-CoA + ACP <=> CoA + Malonyl-acyl-carrierprotein- | cytosol | 2.3.1.39, 2.3.1.85, 2.3.1.86 | YC6258_RS24465 and YC6258_RS14680 and YC6258_RS16710 and YC6258_RS22620 and YC6258_RS16720 and YC6258_RS16395 and YC6258_RS27460 and YC6258_RS27445 and YC6258_RS16445 and YC6258_RS16385 and YC6258_RS24460 and YC6258_RS27450 and YC6258_RS20300 and YC6258_RS22640 and YC6258_RS16375 and YC6258_RS16390 and YC6258_RS27655 and YC6258_RS13655 and YC6258_RS16255 and YC6258_RS16715 and YC6258_RS13670 and YC6258_RS24475 and YC6258_RS16680 and YC6258_RS16260 and YC6258_RS13675 and YC6258_RS16250 and YC6258_RS10145 and YC6258_RS16730 | -
hexanoyl-[acyl-carrier protein]:malonyl-[acyl-carrier-protein] C-acyltransferase (decarboxylating) | H+ + Hexanoyl-ACP + Malonyl-acyl-carrierprotein- => CO2 + 3-oxooctanoyl-acp + ACP | cytosol | 2.3.1.179, 2.3.1.180, 2.3.1.41 | (YC6258_RS22580 and YC6258_RS14030 and YC6258_RS14695) or (YC6258_RS01415 and YC6258_RS11675) | -
(3R)-3-Hydroxyoctanoyl-[acyl-carrier-protein]:NADP+ oxidoreductase | NADP + (R)-3-Hydroxyoctanoyl-[acyl-carrier protein] <=> NADPH + H+ + 3-oxooctanoyl-acp | cytosol | 1.1.1.100, 2.3.1.85, 2.3.1.86 | YC6258_RS22590 and YC6258_RS14685 and YC6258_RS06755 and YC6258_RS10915 | -
acetyl-CoA:[acyl-carrier-protein] S-acetyltransferase | Acetyl-CoA + ACP <=> CoA + Acetyl-ACP | cytosol | 2.3.1.179, 2.3.1.180, 2.3.1.38 | YC6258_RS22580 and YC6258_RS14030 and YC6258_RS14695 | -
Acyl-[acyl-carrier-protein]:malonyl-[acyl-carrier-protein] C-acyltransferase (decarboxylating) | Malonyl-acyl-carrierprotein- + Acetyl-ACP => CO2 + Acetoacetyl-ACP + ACP | cytosol | 2.3.1.179, 2.3.1.180, 2.3.1.41 | (YC6258_RS22580 and YC6258_RS14030 and YC6258_RS14695) or (YC6258_RS01415 and YC6258_RS11675) | -
(3R)-3-Hydroxybutanoyl-[acyl-carrier protein]:NADP+ oxidoreductase | NADP + (R)-3-Hydroxybutanoyl-[acyl-carrier protein] <=> NADPH + Acetoacetyl-ACP | cytosol | 1.1.1.100, 2.3.1.85, 2.3.1.86 | YC6258_RS22590 and YC6258_RS14685 and YC6258_RS06755 and YC6258_RS10915 | -
fatty-acyl-ACP synthase (n-C14:0ACP), mitochondrial | H2O + 2 NADP + CO2 + Myristoyl-ACP + ACP => 2 NADPH + 2 H+ + Dodecanoyl-ACP + Malonyl-acyl-carrierprotein- | cytosol | - | - | -
dodecanoyl-[acyl-carrier-protein]:malonyl-[acyl-carrier-protein] C-acyltransferase (decarboxylating) | Dodecanoyl-ACP + Malonyl-acyl-carrierprotein- => CO2 + 3-oxotetradecanoyl-acp + ACP | cytosol | 2.3.1.179, 2.3.1.180, 2.3.1.41 | (YC6258_RS22580 and YC6258_RS14030 and YC6258_RS14695) or (YC6258_RS01415 and YC6258_RS11675) | -
(3R)-3-Hydroxytetradecanoyl-[acyl-carrier-protein]:NADP+ oxidoreductase | NADP + HMA <=> NADPH + 3-oxotetradecanoyl-acp | cytosol | 1.1.1.100, 2.3.1.85, 2.3.1.86 | YC6258_RS10915 and YC6258_RS14685 and YC6258_RS22590 and YC6258_RS06755 | -
Decanoyl-[acyl-carrier protein]:malonyl-[acyl-carrier-protein] C-acyltransferase (decarboxylating) | Decanoyl-ACP + Malonyl-acyl-carrierprotein- => CO2 + 3-oxododecanoyl-acp + ACP | cytosol | 2.3.1.179, 2.3.1.180, 2.3.1.41 | (YC6258_RS22580 and YC6258_RS14030 and YC6258_RS14695) or (YC6258_RS01415 and YC6258_RS11675) | -
(3R)-3-Hydroxydodecanoyl-[acyl-carrier-protein]:NADP+ oxidoreductase | NADP + D-3-Hydroxydodecanoyl-[acp] <=> NADPH + 3-oxododecanoyl-acp | cytosol | 1.1.1.100, 2.3.1.85, 2.3.1.86 | YC6258_RS10915 and YC6258_RS14685 and YC6258_RS22590 and YC6258_RS06755 | -
Tetradecanoyl-[acyl-carrier protein]:malonyl-[acyl-carrier-protein] C-acyltransferase (decarboxylating) | Myristoyl-ACP + Malonyl-acyl-carrierprotein- => CO2 + 3-oxohexadecanoyl-acp + ACP | cytosol | 2.3.1.179, 2.3.1.180, 2.3.1.41 | (YC6258_RS22580 and YC6258_RS14030 and YC6258_RS14695) or (YC6258_RS01415 and YC6258_RS11675) | -
(3R)-3-Hydroxypalmitoyl-[acyl-carrier-protein]:NADP+ oxidoreductase | NADP + R-3-hydroxypalmitoyl-acyl-carrierprotein- <=> NADPH + 3-oxohexadecanoyl-acp | cytosol | 1.1.1.100, 2.3.1.85, 2.3.1.86 | YC6258_RS10915 and YC6258_RS14685 and YC6258_RS22590 and YC6258_RS06755 | -
Octanoyl-[acyl-carrier protein]:malonyl-[acyl-carrier-protein] C-acyltransferase (decarboxylating) | Octanoyl-ACP + Malonyl-acyl-carrierprotein- => CO2 + 3-oxodecanoyl-acp + ACP | cytosol | 2.3.1.179, 2.3.1.180, 2.3.1.41 | (YC6258_RS22580 and YC6258_RS14030 and YC6258_RS14695) or (YC6258_RS01415 and YC6258_RS11675) | -
(3R)-3-Hydroxydecanoyl-[acyl-carrier-protein]:NADP+ oxidoreductase | NADP + (R)-3-Hydroxydecanoyl-[acyl-carrier protein] <=> NADPH + H+ + 3-oxodecanoyl-acp | cytosol | 1.1.1.100, 2.3.1.85, 2.3.1.86 | YC6258_RS10915 and YC6258_RS14685 and YC6258_RS22590 and YC6258_RS06755 | -
biotin-carboxyl-carrier-protein:carbon-dioxide ligase (ADP-forming) | ATP + H2CO3 + Holo-[carboxylase] <=> ADP + Phosphate + H+ + Carboxybiotin-carboxyl-carrier protein | cytosol | 6.3.4.14 | YC6258_RS10450 and YC6258_RS10445 | -
Tetradecanoyl-[acyl-carrier protein]:malonyl-CoA C-acyltransferase(decarboxylating, oxoacyl- and enoyl-reducing and thioester-hydrolysing) | NADPH + 2 H+ + (2E)-Tetradecenoyl-[acp] => NADP + Myristoyl-ACP | cytosol | 1.3.1.10, 2.3.1.85 | YC6258_RS15700 | -
Decanoyl-[acyl-carrier protein]:malonyl-CoA C-acyltransferase(decarboxylating, oxoacyl- and enoyl-reducing and thioester-hydrolysing) | NADPH + 2 H+ + (2E)-Decenoyl-[acp] => NADP + Decanoyl-ACP | cytosol | 1.3.1.10, 2.3.1.85 | YC6258_RS15700 | -
fatty-acid--CoA ligase (hexadecenoate), peroxisomal | ATP + CoA + hexadecenoate => PPi + AMP + Hexadecenoyl-CoA | cytosol | - | YC6258_RS23075 and YC6258_RS15400 and YC6258_RS09260 and YC6258_RS12790 and YC6258_RS09265 and YC6258_RS15395 and YC6258_RS09245 and YC6258_RS27210 and YC6258_RS22605 and YC6258_RS21350 and YC6258_RS09255 and YC6258_RS15385 and YC6258_RS18505 and YC6258_RS04965 and YC6258_RS09250 | -
Hexanoyl-[acyl-carrier protein]:oxoacyl- and enoyl-reducing and thioester-hydrolysing) | NADPH + H+ + (2E)-Hexenoyl-[acp] => NADP + Hexanoyl-ACP | cytosol | 1.3.1.10, 1.3.1.39, 2.3.1.85 | YC6258_RS15700 | -
Palmitate:CoA ligase (AMP-forming) | ATP + CoA + Palmitate => PPi + AMP + H+ + Palmitoyl-CoA | cytosol | 6.2.1.3 | YC6258_RS23075 and YC6258_RS09260 and YC6258_RS15400 and YC6258_RS12790 and YC6258_RS09265 and YC6258_RS15395 and YC6258_RS09245 and YC6258_RS27210 and YC6258_RS22605 and YC6258_RS21350 and YC6258_RS09255 and YC6258_RS15385 and YC6258_RS18505 and YC6258_RS04965 and YC6258_RS09250 | -
Hexadecanoyl-[acyl-carrier protein:malonyl-CoA C-acyltransferase(decarboxylating, oxoacyl- and enoyl-reducing and thioester-hydrolysing) | NADPH + H+ + (2E)-Hexadecenoyl-[acp] => NADP + hexadecanoyl-acp | cytosol | 1.3.1.10, 2.3.1.85 | YC6258_RS15700 | -
Dodecanoyl-[acyl-carrier protein]: malonyl-CoA C-acyltransferase(decarboxylating, oxoacyl- and enoyl-reducing and thioester-hydrolysing) | NADPH + 2 H+ + (2E)-Dodecenoyl-[acp] => NADP + Dodecanoyl-ACP | cytosol | 1.3.1.10, 1.3.1.39, 2.3.1.85 | YC6258_RS15700 | -
Octanoyl-[acyl-carrier protein]:malonyl-CoA C-acyltransferase(decarboxylating, oxoacyl- and enoyl-reducing and thioester-hydrolysing) | NADPH + H+ + (2E)-Octenoyl-[acp] => NADP + Octanoyl-ACP | cytosol | 1.3.1.10, 1.3.1.39, 2.3.1.85 | YC6258_RS15700 | -

Subsystem: Fatty acid biosynthesis